Pseudomonas_E_qingdaonensis_S5_bc5__testmultiplegenomes.RAST.fbamodel (TheMEMOLab/SalmonMicrobialGenomeAtlas_SMGA): Glycerophospholipid metabolism
Organism: an organism or community that the file does not name
6 reactions and 7 genes.
The model file names no subsystems; reactions are grouped by the subsystem or pathway that their identifiers have in BiGG, VMH, KEGG or MetaCyc, so a group may be only a fragment of its pathway.

1. sn-Glycero-3-phosphocholine glycerophosphohydrolase, EC 3.1.4.2, 3.1.4.46
   H2O + Glycerophosphocholine → H+ + Glycerol-3-phosphate + Choline  (cytosol_0)
   Genes: Pseudomonas_E_qingdaonensis_S5_bc5__testmultiplegenomes.RAST.CDS.3132 or Pseudomonas_E_qingdaonensis_S5_bc5__testmultiplegenomes.RAST.CDS.3133

2. sn-Glycerol-3-phosphate:NADP+ 2-oxidoreductase, EC 1.1.1.94
   NADP + Glycerol-3-phosphate ⇌ NADPH + H+ + Glycerone-phosphate  (cytosol_0)
   Genes: Pseudomonas_E_qingdaonensis_S5_bc5__testmultiplegenomes.RAST.CDS.1211

3. sn-Glycerol-3-phosphate:NAD+ 2-oxidoreductase, EC 1.1.1.8, 1.1.1.94
   NAD + Glycerol-3-phosphate ⇌ NADH + H+ + Glycerone-phosphate  (cytosol_0)
   Genes: Pseudomonas_E_qingdaonensis_S5_bc5__testmultiplegenomes.RAST.CDS.1211

4. sn-Glycerol-3-phosphate:(acceptor) 2-oxidoreductase, EC 1.1.5.3, 1.1.99.5
   FAD + H+ + Glycerol-3-phosphate ⇌ Glycerone-phosphate + FADH2  (cytosol_0)
   Genes: Pseudomonas_E_qingdaonensis_S5_bc5__testmultiplegenomes.RAST.CDS.3765 or Pseudomonas_E_qingdaonensis_S5_bc5__testmultiplegenomes.RAST.CDS.3766

5. sn-Glycero-3-phosphoethanolamine glycerophosphohydrolase, EC 3.1.4.2, 3.1.4.46
   H2O + Glycerophosphoethanolamine → H+ + Glycerol-3-phosphate + Aminoethanol  (cytosol_0)
   Genes: Pseudomonas_E_qingdaonensis_S5_bc5__testmultiplegenomes.RAST.CDS.3133 or Pseudomonas_E_qingdaonensis_S5_bc5__testmultiplegenomes.RAST.CDS.3132

6. ethanolamine ammonia lyase acetaldehyde forming, EC 4.3.1.7
   Aminoethanol → NH3 + Acetaldehyde  (cytosol_0)
   Genes: Pseudomonas_E_qingdaonensis_S5_bc5__testmultiplegenomes.RAST.CDS.4421 or Pseudomonas_E_qingdaonensis_S5_bc5__testmultiplegenomes.RAST.CDS.4420

Genes: Pseudomonas_E_qingdaonensis_S5_bc5__testmultiplegenomes.RAST.CDS.1211, Pseudomonas_E_qingdaonensis_S5_bc5__testmultiplegenomes.RAST.CDS.3765, Pseudomonas_E_qingdaonensis_S5_bc5__testmultiplegenomes.RAST.CDS.3766, Pseudomonas_E_qingdaonensis_S5_bc5__testmultiplegenomes.RAST.CDS.4421, Pseudomonas_E_qingdaonensis_S5_bc5__testmultiplegenomes.RAST.CDS.4420, Pseudomonas_E_qingdaonensis_S5_bc5__testmultiplegenomes.RAST.CDS.3132, Pseudomonas_E_qingdaonensis_S5_bc5__testmultiplegenomes.RAST.CDS.3133